# De Novo Triacylglycerol Biosynthesis TG(20:4(8Z,11Z,14Z,17Z)/24:1(15Z)/22:6(4Z,7Z,10Z,13Z,16Z,19Z)) (SMP0025962, PW026837)

Organism: Homo sapiens
Category: Metabolic

## Description
A triglyceride (TG, triacylglycerol, TAG, or triacylglyceride) is an ester derived from glycerol and three fatty acids. Triglycerides are the main constituents of body fat in humans and other animals, as well as vegetable fat. They are also present in the blood to enable the bidirectional transference of adipose fat and blood glucose from the liver, and are a major component of human skin oils. (Wikipedia) De novo biosynthesis of triglycerides is also known as the phosphatidic acid pathway, and it is mainly associated with the liver and adipose tissue. All membrane-localized enzymes are coloured dark green in the image. First, dihydroxyacetone phosphate (or glycerone phosphate) from glycolysis is used by the cytosolic enzyme glycerol-3-phosphate dehydrogenase [NAD(+)] to synthesize sn-glycerol 3-phosphate. Second, the mitochondrial outer membrane enzyme glycerol-3-phosphate acyltransferase esterifies an acyl-group to the sn-1 position of sn-glycerol 3-phosphate to form 1-acyl-sn-glycerol 3-phosphate (lysophosphatidic acid or LPA). The next three steps are localized to the endoplasmic reticulum membrane. The enzyme 1-acyl-sn-glycerol-3-phosphate acyltransferase converts LPA into phosphatidic acid (1,2-diacyl-sn-glycerol 3-phosphate) by esterifying an acyl-group to the sn-2 position of the glycerol backbone. Next, magnesium-dependent phosphatidate phosphatase catalyzes the conversion of phosphatidic acid into diacylglycerol. Last, the enzyme diacylglycerol O-acyltransferase synthesizes triacylglycerol from diacylglycerol and a fatty acyl-CoA.

## Proteins
Glycerol-3-phosphate acyltransferase 1, mitochondrial (GPAM, Q9HCL2); Glycerol-3-phosphate dehydrogenase [NAD(+)], cytoplasmic (GPD1, P21695); 1-acyl-sn-glycerol-3-phosphate acyltransferase alpha (AGPAT1, Q99943); Diacylglycerol O-acyltransferase 1 (DGAT1, O75907); Phosphatidate phosphatase LPIN1 (LPIN1, Q14693)

## Metabolites
Coenzyme A; DG(20:4(8Z,11Z,14Z,17Z)/24:1(15Z)/0:0); Dihydroxyacetone phosphate; Docosahexaenoyl-CoA; Eicosatetraenoyl-CoA; Glycerol 3-phosphate; Hydrogen Ion; LPA(20:4(8Z,11Z,14Z,17Z)/0:0); NAD; NADH; Nervonoyl-CoA; PA(20:4(8Z,11Z,14Z,17Z)/24:1(15Z)); Phosphate; TG(20:4(8Z,11Z,14Z,17Z)/24:1(15Z)/22:6(4Z,7Z,10Z,13Z,16Z,19Z)); Water

## Steps
1. NADH + Dihydroxyacetone phosphate + Hydrogen Ion => NAD + Glycerol 3-phosphate; enzyme: Glycerol-3-phosphate dehydrogenase [NAD(+)], cytoplasmic (GPD1)
2. Eicosatetraenoyl-CoA + Glycerol 3-phosphate => Coenzyme A + LPA(20:4(8Z,11Z,14Z,17Z)/0:0); enzyme: Glycerol-3-phosphate acyltransferase 1, mitochondrial (GPAM)
3. Nervonoyl-CoA + LPA(20:4(8Z,11Z,14Z,17Z)/0:0) => Coenzyme A + PA(20:4(8Z,11Z,14Z,17Z)/24:1(15Z)); enzyme: 1-acyl-sn-glycerol-3-phosphate acyltransferase alpha (AGPAT1)
4. Water + PA(20:4(8Z,11Z,14Z,17Z)/24:1(15Z)) => DG(20:4(8Z,11Z,14Z,17Z)/24:1(15Z)/0:0) + Phosphate; enzyme: Phosphatidate phosphatase LPIN1 (LPIN1)
5. Docosahexaenoyl-CoA + DG(20:4(8Z,11Z,14Z,17Z)/24:1(15Z)/0:0) => Coenzyme A + TG(20:4(8Z,11Z,14Z,17Z)/24:1(15Z)/22:6(4Z,7Z,10Z,13Z,16Z,19Z)); enzyme: Diacylglycerol O-acyltransferase 1 (DGAT1)

## Linked pathways
Glycolysis via Dihydroxyacetone phosphate

## References
PMID 18238778, PMID 21873652, PMID 16214399, PMID 8944226, PMID 24549054, PMID 7772607, PMID 14702039, PMID 17974005